Histidine metabolism - Staphylococcus epidermidis SEI
KEGG pathway seps00340
Organism: Staphylococcus epidermidis SEI (Prokaryotes > Bacteria > Bacilli > Staphylococcus)
Projected from a reference pathway through KEGG orthologs, so not all of it need apply to this organism.
Class: Metabolism > Amino acid metabolism

[Histidine biosynthesis, PRPP => histidine (module M00026, partly present)]
1. 5-Phospho-alpha-D-ribose 1-diphosphate <=> 1-(5-Phospho-D-ribosyl)-ATP. 1-(5-Phospho-D-ribosyl)-ATP + Diphosphate <=> ATP + 5-Phospho-alpha-D-ribose 1-diphosphate (R01071, EC 2.4.2.17). Catalysed by ATP phosphoribosyltransferase: hisG (DP17_1199).
2. 1-(5-Phospho-D-ribosyl)-ATP => Phosphoribosyl-AMP. 1-(5-Phospho-D-ribosyl)-ATP + H2O <=> Phosphoribosyl-AMP + Diphosphate (R04035, EC 3.6.1.31). Catalysed by phosphoribosyl-AMP cyclohydrolase / phosphoribosyl-ATP pyrophosphohydrolase: hisE (DP17_1193).
3. Phosphoribosyl-AMP => 5-(5-Phospho-D-ribosylaminoformimino)-1-(5-phosphoribosyl)-imidazole-4-carboxamide. Phosphoribosyl-AMP + H2O <=> 5-(5-Phospho-D-ribosylaminoformimino)-1-(5-phosphoribosyl)-imidazole-4-carboxamide (R04037, EC 3.5.4.19). Catalysed by phosphoribosyl-AMP cyclohydrolase / phosphoribosyl-ATP pyrophosphohydrolase: hisE.
4. 5-(5-Phospho-D-ribosylaminoformimino)-1-(5-phosphoribosyl)-imidazole-4-carboxamide <=> N-(5'-Phospho-D-1'-ribulosylformimino)-5-amino-1-(5''-phospho-D-ribosyl)-4-imidazolecarboxamide (R04640, EC 5.3.1.16). Catalysed by phosphoribosylformimino-5-aminoimidazole carboxamide ribotide isomerase: hisA (DP17_1195).
5. N-(5'-Phospho-D-1'-ribulosylformimino)-5-amino-1-(5''-phospho-D-ribosyl)-4-imidazolecarboxamide => D-erythro-1-(Imidazol-4-yl)glycerol 3-phosphate. N-(5'-Phospho-D-1'-ribulosylformimino)-5-amino-1-(5''-phospho-D-ribosyl)-4-imidazolecarboxamide + L-Glutamine <=> D-erythro-1-(Imidazol-4-yl)glycerol 3-phosphate + 1-(5'-Phosphoribosyl)-5-amino-4-imidazolecarboxamide + L-Glutamate (R04558, EC 4.3.2.10). Catalysed by imidazole glycerol-phosphate synthase subunit HisF: hisF (DP17_1194); imidazole glycerol-phosphate synthase subunit HisH: hisH (DP17_1196).
6. D-erythro-1-(Imidazol-4-yl)glycerol 3-phosphate => 3-(Imidazol-4-yl)-2-oxopropyl phosphate. D-erythro-1-(Imidazol-4-yl)glycerol 3-phosphate <=> 3-(Imidazol-4-yl)-2-oxopropyl phosphate + H2O (R03457, EC 4.2.1.19). Catalysed by imidazoleglycerol-phosphate dehydratase: DP17_1197.
7. 3-(Imidazol-4-yl)-2-oxopropyl phosphate <=> L-Histidinol phosphate. L-Histidinol phosphate + 2-Oxoglutarate <=> 3-(Imidazol-4-yl)-2-oxopropyl phosphate + L-Glutamate (R03243, EC 2.6.1.9). Catalysed by histidinol-phosphate aminotransferase: hisC (DP17_1799).
8. L-Histidinol phosphate => L-Histidinol. Reaction R03013. No gene is listed for this step.
9. L-Histidinol => L-Histidinal. L-Histidinol + NAD+ <=> L-Histidinal + NADH + H+ (R03012, EC 1.1.1.23). Catalysed by histidinol dehydrogenase: hisD (DP17_1198).
10. L-Histidinal => L-Histidine. L-Histidinal + H2O + NAD+ <=> L-Histidine + NADH + H+ (R01163, EC 1.1.1.23). Catalysed by histidinol dehydrogenase: hisD.

[Further reactions]
N-Formimino-L-glutamate => L-Glutamate. N-Formimino-L-glutamate + H2O <=> L-Glutamate + Formamide (R02285, EC 3.5.3.8). Catalysed by formiminoglutamase: hutG (DP17_861).
Imidazole-4-acetaldehyde => Imidazole-4-acetate. Imidazole-4-acetaldehyde + NAD+ + H2O <=> Imidazole-4-acetate + NADH + H+ (R04065, EC 1.2.1.3). Catalysed by aldehyde dehydrogenase (NAD+): DP17_1013, DP17_664.
